One subsystem of AGORA2 Escherichia coli KTE17, a genome-scale metabolic model of Escherichia coli KTE17, version 2.01: 1132 reactions (part 5 of 5).

916. beta-glucuronidase reaction product export SKF 104557  (N-Despropyl Ropinirole), periplasmatic
   SKF 104557 (N-Despropyl Ropinirole) [cytosol] -> SKF 104557 (N-Despropyl Ropinirole) [periplasm]

917. SKF 104557  (N-Despropyl Ropinirole) diffusion extracellular to periplasm
   SKF 104557 (N-Despropyl Ropinirole) [extracellular space] <-> SKF 104557 (N-Despropyl Ropinirole) [periplasm]

918. SKF 96990 Glucuronide diffusion extracellular to periplasm
   SKF 96990 Glucuronide [extracellular space] <-> SKF 96990 Glucuronide [periplasm]

919. Glucuronate transport in via proton symport SKF 96990 Glucuronide, periplasmatic
   proton [periplasm] + SKF 96990 Glucuronide [periplasm] -> proton [cytosol] + SKF 96990 Glucuronide [cytosol]

920. beta-glucuronidase reaction product export SKF 96990, periplasmatic
   SKF 96990 [cytosol] -> SKF 96990 [periplasm]

921. SKF 96990 diffusion extracellular to periplasm
   SKF 96990 [extracellular space] <-> SKF 96990 [periplasm]

922. SKF 89124 Glucuronide diffusion extracellular to periplasm
   SKF 89124 Glucuronide [extracellular space] <-> SKF 89124 Glucuronide [periplasm]

923. Glucuronate transport in via proton symport SKF 89124 Glucuronide, periplasmatic
   proton [periplasm] + SKF 89124 Glucuronide [periplasm] -> proton [cytosol] + SKF 89124 Glucuronide [cytosol]

924. beta-glucuronidase reaction product export Hydroxy Ropinirole, periplasmatic
   Hydroxy Ropinirole [cytosol] -> Hydroxy Ropinirole [periplasm]

925. Hydroxy Ropinirole diffusion extracellular to periplasm
   Hydroxy Ropinirole [extracellular space] <-> Hydroxy Ropinirole [periplasm]

926. rosuvastatin-glucuronide diffusion extracellular to periplasm
   rosuvastatin-glucuronide [extracellular space] <-> rosuvastatin-glucuronide [periplasm]

927. Glucuronate transport in via proton symport rosuvastatin-glucuronide, periplasmatic
   proton [periplasm] + rosuvastatin-glucuronide [periplasm] -> proton [cytosol] + rosuvastatin-glucuronide [cytosol]

928. beta-glucuronidase reaction product export rosuvastatin, periplasmatic
   rosuvastatin [cytosol] -> rosuvastatin [periplasm]

929. rosuvastatin diffusion extracellular to periplasm
   rosuvastatin [extracellular space] <-> rosuvastatin [periplasm]

930. R-6-Hydroxywarfarin Glucuronate diffusion extracellular to periplasm
   R-6-Hydroxywarfarin Glucuronate [extracellular space] <-> R-6-Hydroxywarfarin Glucuronate [periplasm]

931. Glucuronate transport in via proton symport R-6-Hydroxywarfarin Glucuronate, periplasmatic
   R-6-Hydroxywarfarin Glucuronate [periplasm] + proton [periplasm] -> R-6-Hydroxywarfarin Glucuronate [cytosol] + proton [cytosol]

932. beta-glucuronidase reaction product export R-6-Hydroxywarfarin, periplasmatic
   R-6-Hydroxywarfarin [cytosol] -> R-6-Hydroxywarfarin [periplasm]

933. R-6-Hydroxywarfarin diffusion extracellular to periplasm
   R-6-Hydroxywarfarin [extracellular space] <-> R-6-Hydroxywarfarin [periplasm]

934. R-7-Hydroxy Warfarin Glucuronate diffusion extracellular to periplasm
   R-7-Hydroxy Warfarin Glucuronate [extracellular space] <-> R-7-Hydroxy Warfarin Glucuronate [periplasm]

935. Glucuronate transport in via proton symport R-7-Hydroxy Warfarin Glucuronate, periplasmatic
   R-7-Hydroxy Warfarin Glucuronate [periplasm] + proton [periplasm] -> R-7-Hydroxy Warfarin Glucuronate [cytosol] + proton [cytosol]

936. beta-glucuronidase reaction product export R-7-Hydroxywarfarin, periplasmatic
   R-7-Hydroxywarfarin [cytosol] -> R-7-Hydroxywarfarin [periplasm]

937. R-7-Hydroxywarfarin diffusion extracellular to periplasm
   R-7-Hydroxywarfarin [extracellular space] <-> R-7-Hydroxywarfarin [periplasm]

938. R-8-Hydroxywarfarin Glucuronate diffusion extracellular to periplasm
   R-8-Hydroxywarfarin Glucuronate [extracellular space] <-> R-8-Hydroxywarfarin Glucuronate [periplasm]

939. Glucuronate transport in via proton symport R-8-Hydroxywarfarin Glucuronate, periplasmatic
   R-8-Hydroxywarfarin Glucuronate [periplasm] + proton [periplasm] -> R-8-Hydroxywarfarin Glucuronate [cytosol] + proton [cytosol]

940. beta-glucuronidase reaction product export R-8-Hydroxywarfarin, periplasmatic
   R-8-Hydroxywarfarin [cytosol] -> R-8-Hydroxywarfarin [periplasm]

941. R-8-Hydroxywarfarin diffusion extracellular to periplasm
   R-8-Hydroxywarfarin [extracellular space] <-> R-8-Hydroxywarfarin [periplasm]

942. Salicin diffusion extracellular to periplasm
   Salicin [extracellular space] <-> Salicin [periplasm]

943. salicin transport via PEP:Pyr PTS, periplasmatic
   Phosphoenolpyruvate [cytosol] + Salicin [periplasm] -> Pyruvate [cytosol] + Salicin 6-phosphate [cytosol]

944. D-glucitol diffusion extracellular to periplasm
   D-glucitol [extracellular space] <-> D-glucitol [periplasm]

945. D sorbitol transport via PEPPyr PTS, periplasmatic
   Phosphoenolpyruvate [cytosol] + D-glucitol [periplasm] -> Pyruvate [cytosol] + D-Sorbitol 6-phosphate [cytosol]

946. beta-glucuronidase reaction product export Sb-611855 (Intermediate Of M3), periplasmatic
   Sb-611855 (Intermediate Of M3) [cytosol] -> Sb-611855 (Intermediate Of M3) [periplasm]

947. Sb-611855 (Intermediate Of M3) diffusion extracellular to periplasm
   Sb-611855 (Intermediate Of M3) [extracellular space] <-> Sb-611855 (Intermediate Of M3) [periplasm]

948. beta-glucuronidase reaction product export Sb_Y (Intermediate Of M4), periplasmatic
   Sb_Y (Intermediate Of M4) [cytosol] -> Sb_Y (Intermediate Of M4) [periplasm]

949. Sb_Y (Intermediate Of M4) diffusion extracellular to periplasm
   Sb_Y (Intermediate Of M4) [extracellular space] <-> Sb_Y (Intermediate Of M4) [periplasm]

950. SCH 488128 diffusion extracellular to periplasm
   SCH 488128 [extracellular space] <-> SCH 488128 [periplasm]

951. Glucuronate transport in via proton symport SCH 488128, periplasmatic
   proton [periplasm] + SCH 488128 [periplasm] -> proton [cytosol] + SCH 488128 [cytosol]

952. SCH 57871 Glucuronide diffusion extracellular to periplasm
   SCH 57871 Glucuronide [extracellular space] <-> SCH 57871 Glucuronide [periplasm]

953. Glucuronate transport in via proton symport SCH 57871 Glucuronide, periplasmatic
   proton [periplasm] + SCH 57871 Glucuronide [periplasm] -> proton [cytosol] + SCH 57871 Glucuronide [cytosol]

954. beta-glucuronidase reaction product export SCH 57871, periplasmatic
   SCH 57871 [cytosol] -> SCH 57871 [periplasm]

955. SCH 57871 diffusion extracellular to periplasm
   SCH 57871 [extracellular space] <-> SCH 57871 [periplasm]

956. selenite diffusion extracellular to periplasm
   selenite [extracellular space] <-> selenite [periplasm]

957. selenate diffusion extracellular to periplasm
   selenate [extracellular space] <-> selenate [periplasm]

958. D-serine diffusion extracellular to periplasm
   D-serine [extracellular space] <-> D-serine [periplasm]

959. d_Serine transport via proton symport, periplasmatic
   proton [periplasm] + D-serine [periplasm] <-> proton [cytosol] + D-serine [cytosol]

960. L-serine diffusion extracellular to periplasm
   L-serine [extracellular space] <-> L-serine [periplasm]

961. Major Facilitator (Mfs) Tcdb:2.A.18.8.1, periplasmatic
   proton [periplasm] + L-serine [periplasm] -> proton [cytosol] + L-serine [cytosol]

962. Major Facilitator (Mfs) Tcdb:2.A.1.44.1, periplasmatic
   L-serine [periplasm] <-> L-serine [cytosol]

963. Nw 1689 Acyl Glucuronide diffusion extracellular to periplasm
   Nw 1689 Acyl Glucuronide [extracellular space] <-> Nw 1689 Acyl Glucuronide [periplasm]

964. Glucuronate transport in via proton symport Nw 1689 Acyl Glucuronide, periplasmatic
   proton [periplasm] + Nw 1689 Acyl Glucuronide [periplasm] -> proton [cytosol] + Nw 1689 Acyl Glucuronide [cytosol]

965. beta-glucuronidase reaction product export Nw 1689 (N-Dealkylated Safinamide), periplasmatic
   Nw 1689 (N-Dealkylated Safinamide) [cytosol] -> Nw 1689 (N-Dealkylated Safinamide) [periplasm]

966. Nw 1689 (N-Dealkylated Safinamide) diffusion extracellular to periplasm
   Nw 1689 (N-Dealkylated Safinamide) [extracellular space] <-> Nw 1689 (N-Dealkylated Safinamide) [periplasm]

967. Sulfathiazole Glucuronide diffusion extracellular to periplasm
   Sulfathiazole Glucuronide [extracellular space] <-> Sulfathiazole Glucuronide [periplasm]

968. Glucuronate transport in via proton symport Sulfathiazole Glucuronide, periplasmatic
   proton [periplasm] + Sulfathiazole Glucuronide [periplasm] -> proton [cytosol] + Sulfathiazole Glucuronide [cytosol]

969. beta-glucuronidase reaction product export Sulfathiazole, periplasmatic
   Sulfathiazole [cytosol] -> Sulfathiazole [periplasm]

970. Sulfathiazole diffusion extracellular to periplasm
   Sulfathiazole [extracellular space] <-> Sulfathiazole [periplasm]

971. Siroheme diffusion extracellular to periplasm
   Siroheme [extracellular space] <-> Siroheme [periplasm]

972. Siroheme transport via ABC system, periplasmatic
   ATP [cytosol] + Water [cytosol] + Siroheme [periplasm] -> ADP [cytosol] + proton [cytosol] + hydrogenphosphate [cytosol] + Siroheme [cytosol]

973. simvastatin-acyl-glucuronide diffusion extracellular to periplasm
   simvastatin-acyl-glucuronide [extracellular space] <-> simvastatin-acyl-glucuronide [periplasm]

974. Glucuronate transport in via proton symport simvastatin-acyl-glucuronide, periplasmatic
   proton [periplasm] + simvastatin-acyl-glucuronide [periplasm] -> proton [cytosol] + simvastatin-acyl-glucuronide [cytosol]

975. 2-Sulfamoylacetylphenol Glucuronide diffusion extracellular to periplasm
   2-Sulfamoylacetylphenol Glucuronide [extracellular space] <-> 2-Sulfamoylacetylphenol Glucuronide [periplasm]

976. Glucuronate transport in via proton symport 2-Sulfamoylacetylphenol Glucuronide, periplasmatic
   proton [periplasm] + 2-Sulfamoylacetylphenol Glucuronide [periplasm] -> proton [cytosol] + 2-Sulfamoylacetylphenol Glucuronide [cytosol]

977. beta-glucuronidase reaction product export 2-Sulfamoylacetylphenol, periplasmatic
   2-Sulfamoylacetylphenol [cytosol] -> 2-Sulfamoylacetylphenol [periplasm]

978. 2-Sulfamoylacetylphenol diffusion extracellular to periplasm
   2-Sulfamoylacetylphenol [extracellular space] <-> 2-Sulfamoylacetylphenol [periplasm]

979. beta-glucuronidase reaction product export simvastatin dihydroxy acid form, periplasmatic
   simvastatin dihydroxy acid form [cytosol] -> simvastatin dihydroxy acid form [periplasm]

980. simvastatin dihydroxy acid form diffusion extracellular to periplasm
   simvastatin dihydroxy acid form [extracellular space] <-> simvastatin dihydroxy acid form [periplasm]

981. SN38 glucuronide diffusion extracellular to periplasm
   SN38 glucuronide [extracellular space] <-> SN38 glucuronide [periplasm]

982. Glucuronate transport in via proton symport SN38 glucuronide, periplasmatic
   proton [periplasm] + SN38 glucuronide [periplasm] -> proton [cytosol] + SN38 glucuronide [cytosol]

983. beta-glucuronidase reaction product export SN-38 (active metabolite of irinotecan), periplasmatic
   SN-38 [cytosol] -> SN-38 [periplasm]

984. SN-38 diffusion extracellular to periplasm
   SN-38 [extracellular space] <-> SN-38 [periplasm]

985. sulfate diffusion extracellular to periplasm
   sulfate [extracellular space] <-> sulfate [periplasm]

986. sulfate transport in via proton symport, periplasmatic
   proton [periplasm] + sulfate [periplasm] <-> proton [cytosol] + sulfate [cytosol]

987. sulfate transport via ABC system, periplasmatic, EC 3.6.3.25
   ATP [cytosol] + Water [cytosol] + sulfate [periplasm] -> ADP [cytosol] + proton [cytosol] + hydrogenphosphate [cytosol] + sulfate [cytosol]

988. Spermidine diffusion extracellular to periplasm
   Spermidine [extracellular space] <-> Spermidine [periplasm]

989. spermidine transport via ABC system, periplasmatic, EC 3.6.3.31
   ATP [cytosol] + Water [cytosol] + Spermidine [periplasm] -> ADP [cytosol] + proton [cytosol] + hydrogenphosphate [cytosol] + Spermidine [cytosol]

990. Sulfinpyrazone Glucuronide diffusion extracellular to periplasm
   Sulfinpyrazone Glucuronide [extracellular space] <-> Sulfinpyrazone Glucuronide [periplasm]

991. Glucuronate transport in via proton symport Sulfinpyrazone Glucuronide, periplasmatic
   proton [periplasm] + Sulfinpyrazone Glucuronide [periplasm] -> proton [cytosol] + Sulfinpyrazone Glucuronide [cytosol]

992. Sulfinpyrazone Sulfone Glucuronide diffusion extracellular to periplasm
   Sulfinpyrazone Sulfone Glucuronide [extracellular space] <-> Sulfinpyrazone Sulfone Glucuronide [periplasm]

993. Glucuronate transport in via proton symport Sulfinpyrazone Sulfone Glucuronide, periplasmatic
   proton [periplasm] + Sulfinpyrazone Sulfone Glucuronide [periplasm] -> proton [cytosol] + Sulfinpyrazone Sulfone Glucuronide [cytosol]

994. beta-glucuronidase reaction product export Sulfinpyrazone Sulfone, periplasmatic
   Sulfinpyrazone Sulfone [cytosol] -> Sulfinpyrazone Sulfone [periplasm]

995. Sulfinpyrazone Sulfone diffusion extracellular to periplasm
   Sulfinpyrazone Sulfone [extracellular space] <-> Sulfinpyrazone Sulfone [periplasm]

996. beta-glucuronidase reaction product export Sulfinpyrazone, periplasmatic
   Sulfinpyrazone [cytosol] -> Sulfinpyrazone [periplasm]

997. Sulfinpyrazone diffusion extracellular to periplasm
   Sulfinpyrazone [extracellular space] <-> Sulfinpyrazone [periplasm]

998. Sitagliptin M3 (Ether Glucuronide Conjugate Of A Hydroxylated Derivative) diffusion extracellular to periplasm
   Sitagliptin M3 (Ether Glucuronide Conjugate Of A Hydroxylated Derivative) [extracellular space] <-> Sitagliptin M3 (Ether Glucuronide Conjugate Of A Hydroxylated Derivative) [periplasm]

999. Glucuronate transport in via proton symport Sitagliptin M3 (Ether Glucuronide Conjugate Of A Hydroxylated Derivative), periplasm... <Preview truncated at 128 characters>
   proton [periplasm] + Sitagliptin M3 (Ether Glucuronide Conjugate Of A Hydroxylated Derivative) [periplasm] -> proton [cytosol] + Sitagliptin M3 (Ether Glucuronide Conjugate Of A Hydroxylated Derivative) [cytosol]

1000. Sitagliptin M4 (N-Carbomyl Glucuronide Conjugate) diffusion extracellular to periplasm
   Sitagliptin M4 (N-Carbomyl Glucuronide Conjugate) [extracellular space] <-> Sitagliptin M4 (N-Carbomyl Glucuronide Conjugate) [periplasm]

1001. Glucuronate transport in via proton symport Sitagliptin M4 (N-Carbomyl Glucuronide Conjugate), periplasmatic
   proton [periplasm] + Sitagliptin M4 (N-Carbomyl Glucuronide Conjugate) [periplasm] -> proton [cytosol] + Sitagliptin M4 (N-Carbomyl Glucuronide Conjugate) [cytosol]

1002. beta-glucuronidase reaction product export Sitagliptin, periplasmatic
   Sitagliptin [cytosol] -> Sitagliptin [periplasm]

1003. Sitagliptin diffusion extracellular to periplasm
   Sitagliptin [extracellular space] <-> Sitagliptin [periplasm]

1004. Sucrose diffusion extracellular to periplasm
   Sucrose [extracellular space] <-> Sucrose [periplasm]

1005. sucrose transport via PEP:Pyr PTS, periplasmatic
   Phosphoenolpyruvate [cytosol] + Sucrose [periplasm] -> Pyruvate [cytosol] + Sucrose 6-phosphate [cytosol]

1006. sulfoacetate diffusion extracellular to periplasm
   sulfoacetate [extracellular space] <-> sulfoacetate [periplasm]

1007. sulfoacetate transport via ABC system, periplasmatic
   ATP [cytosol] + Water [cytosol] + sulfoacetate [periplasm] -> ADP [cytosol] + proton [cytosol] + hydrogenphosphate [cytosol] + sulfoacetate [cytosol]

1008. S-4-Hydroxywarfarin Glucuronate diffusion extracellular to periplasm
   S-4-Hydroxywarfarin Glucuronate [extracellular space] <-> S-4-Hydroxywarfarin Glucuronate [periplasm]

1009. Glucuronate transport in via proton symport S-4-Hydroxywarfarin Glucuronate, periplasmatic
   S-4-Hydroxywarfarin Glucuronate [periplasm] + proton [periplasm] -> S-4-Hydroxywarfarin Glucuronate [cytosol] + proton [cytosol]

1010. beta-glucuronidase reaction product export S-4-Hydroxywarfarin, periplasmatic
   S-4-Hydroxywarfarin [cytosol] -> S-4-Hydroxywarfarin [periplasm]

1011. S-4-Hydroxywarfarin diffusion extracellular to periplasm
   S-4-Hydroxywarfarin [extracellular space] <-> S-4-Hydroxywarfarin [periplasm]

1012. S-6-Hydroxywarfarin Glucuronate diffusion extracellular to periplasm
   S-6-Hydroxywarfarin Glucuronate [extracellular space] <-> S-6-Hydroxywarfarin Glucuronate [periplasm]

1013. Glucuronate transport in via proton symport S-6-Hydroxywarfarin Glucuronate, periplasmatic
   S-6-Hydroxywarfarin Glucuronate [periplasm] + proton [periplasm] -> S-6-Hydroxywarfarin Glucuronate [cytosol] + proton [cytosol]

1014. beta-glucuronidase reaction product export S-6-Hydroxywarfarin, periplasmatic
   S-6-Hydroxywarfarin [cytosol] -> S-6-Hydroxywarfarin [periplasm]

1015. S-6-Hydroxywarfarin diffusion extracellular to periplasm
   S-6-Hydroxywarfarin [extracellular space] <-> S-6-Hydroxywarfarin [periplasm]

1016. D-Tagaturonate diffusion extracellular to periplasm
   D-Tagaturonate [extracellular space] <-> D-Tagaturonate [periplasm]

1017. D-Tagaturonate transport via ABC system, periplasmatic
   ATP [cytosol] + Water [cytosol] + D-Tagaturonate [periplasm] -> ADP [cytosol] + proton [cytosol] + hydrogenphosphate [cytosol] + D-Tagaturonate [cytosol]

1018. N-(2-Methyl-3-Chlorophenyl)-Anthranilic Acid diffusion extracellular to periplasm
   N-(2-Methyl-3-Chlorophenyl)-Anthranilic Acid [extracellular space] <-> N-(2-Methyl-3-Chlorophenyl)-Anthranilic Acid [periplasm]

1019. Glucuronate transport in via proton symport N-(2-Methyl-3-Chlorophenyl)-Anthranilic Acid, periplasmatic
   proton [periplasm] + N-(2-Methyl-3-Chlorophenyl)-Anthranilic Acid [periplasm] -> proton [cytosol] + N-(2-Methyl-3-Chlorophenyl)-Anthranilic Acid [cytosol]

1020. Taurine diffusion extracellular to periplasm
   Taurine [extracellular space] <-> Taurine [periplasm]

1021. taurine transport via ABC system, periplasmatic, EC 3.6.3.36
   ATP [cytosol] + Water [cytosol] + Taurine [periplasm] -> ADP [cytosol] + proton [cytosol] + hydrogenphosphate [cytosol] + Taurine [cytosol]

1022. Taurocholate diffusion extracellular to periplasm
   taurocholate [extracellular space] <-> taurocholate [periplasm]

1023. taurochenodeoxycholate diffusion extracellular to periplasm
   taurochenodeoxycholate [extracellular space] <-> taurochenodeoxycholate [periplasm]

1024. Taurodeoxycholic acid diffusion extracellular to periplasm
   Taurodeoxycholic acid [extracellular space] <-> Taurodeoxycholic acid [periplasm]

1025. Troglitazone Glucuronide diffusion extracellular to periplasm
   Troglitazone Glucuronide [extracellular space] <-> Troglitazone Glucuronide [periplasm]

1026. Glucuronate transport in via proton symport Troglitazone Glucuronide, periplasmatic
   proton [periplasm] + Troglitazone Glucuronide [periplasm] -> proton [cytosol] + Troglitazone Glucuronide [cytosol]

1027. beta-glucuronidase reaction product export Troglitazone, periplasmatic
   Troglitazone [cytosol] -> Troglitazone [periplasm]

1028. Troglitazone diffusion extracellular to periplasm
   Troglitazone [extracellular space] <-> Troglitazone [periplasm]

1029. Tetrahydrofolate secretion, periplasmatic
   5,6,7,8-Tetrahydrofolate [cytosol] -> 5,6,7,8-Tetrahydrofolate [periplasm]

1030. 5,6,7,8-Tetrahydrofolate diffusion extracellular to periplasm
   5,6,7,8-Tetrahydrofolate [extracellular space] <-> 5,6,7,8-Tetrahydrofolate [periplasm]

1031. Thiamin diffusion extracellular to periplasm
   Thiamin [extracellular space] <-> Thiamin [periplasm]

1032. thiamine transport via ABC system, periplasmatic
   ATP [cytosol] + Water [cytosol] + Thiamin [periplasm] -> ADP [cytosol] + proton [cytosol] + hydrogenphosphate [cytosol] + Thiamin [cytosol]

1033. Thiamine Transport in via Proton Antiport, periplasmatic
   proton [cytosol] + Thiamin [periplasm] <-> proton [periplasm] + Thiamin [cytosol]

1034. L-threonine diffusion extracellular to periplasm
   L-threonine [extracellular space] <-> L-threonine [periplasm]

1035. L-threonine reversible transport via proton symport, periplasmatic
   proton [periplasm] + L-threonine [periplasm] <-> proton [cytosol] + L-threonine [cytosol]

1036. beta-glucuronidase reaction product export thiomethyl-sulphoxide-conjugate-acetaminophen, periplasmatic
   thiomethyl-sulphoxide-conjugate-acetaminophen [cytosol] -> thiomethyl-sulphoxide-conjugate-acetaminophen [periplasm]

1037. thiomethyl-sulphoxide-conjugate-acetaminophen diffusion extracellular to periplasm
   thiomethyl-sulphoxide-conjugate-acetaminophen [extracellular space] <-> thiomethyl-sulphoxide-conjugate-acetaminophen [periplasm]

1038. Thymidine diffusion extracellular to periplasm
   Thymidine [extracellular space] <-> Thymidine [periplasm]

1039. Thymidine Transport in via Proton Symport Reversible, periplasmatic
   proton [periplasm] + Thymidine [periplasm] <-> proton [cytosol] + Thymidine [cytosol]

1040. beta-glucuronidase reaction product export Tolfenamic Acid 1A, periplasmatic
   Tolfenamic Acid 1A [cytosol] -> Tolfenamic Acid 1A [periplasm]

1041. Tolfenamic Acid 1A diffusion extracellular to periplasm
   Tolfenamic Acid 1A [extracellular space] <-> Tolfenamic Acid 1A [periplasm]

1042. beta-glucuronidase reaction product export Tolfenamic Acid 1B, periplasmatic
   Tolfenamic Acid 1B [cytosol] -> Tolfenamic Acid 1B [periplasm]

1043. Tolfenamic Acid 1B diffusion extracellular to periplasm
   Tolfenamic Acid 1B [extracellular space] <-> Tolfenamic Acid 1B [periplasm]

1044. beta-glucuronidase reaction product export Tolfenamic Acid 1X, periplasmatic
   Tolfenamic Acid 1X [cytosol] -> Tolfenamic Acid 1X [periplasm]

1045. Tolfenamic Acid 1X diffusion extracellular to periplasm
   Tolfenamic Acid 1X [extracellular space] <-> Tolfenamic Acid 1X [periplasm]

1046. beta-glucuronidase reaction product export Tolfenamic Acid 2A, periplasmatic
   Tolfenamic Acid 2A [cytosol] -> Tolfenamic Acid 2A [periplasm]

1047. Tolfenamic Acid 2A diffusion extracellular to periplasm
   Tolfenamic Acid 2A [extracellular space] <-> Tolfenamic Acid 2A [periplasm]

1048. beta-glucuronidase reaction product export Tolfenamic Acid 2, periplasmatic
   Tolfenamic Acid 2 [cytosol] -> Tolfenamic Acid 2 [periplasm]

1049. Tolfenamic Acid 2 diffusion extracellular to periplasm
   Tolfenamic Acid 2 [extracellular space] <-> Tolfenamic Acid 2 [periplasm]

1050. beta-glucuronidase reaction product export Tolfenamic Acid 3, periplasmatic
   Tolfenamic Acid 3 [cytosol] -> Tolfenamic Acid 3 [periplasm]

1051. Tolfenamic Acid 3 diffusion extracellular to periplasm
   Tolfenamic Acid 3 [extracellular space] <-> Tolfenamic Acid 3 [periplasm]

1052. beta-glucuronidase reaction product export Tolfenamic Acid 4, periplasmatic
   Tolfenamic Acid 4 [cytosol] -> Tolfenamic Acid 4 [periplasm]

1053. Tolfenamic Acid 4 diffusion extracellular to periplasm
   Tolfenamic Acid 4 [extracellular space] <-> Tolfenamic Acid 4 [periplasm]

1054. N-(2-Hydroxymethyl-3-Chlorophenyl)-Anthranilic Acid  diffusion extracellular to periplasm
   N-(2-Hydroxymethyl-3-Chlorophenyl)-Anthranilic Acid [extracellular space] <-> N-(2-Hydroxymethyl-3-Chlorophenyl)-Anthranilic Acid [periplasm]

1055. Glucuronate transport in via proton symport N-(2-Hydroxymethyl-3-Chlorophenyl)-Anthranilic Acid, periplasmatic
   proton [periplasm] + N-(2-Hydroxymethyl-3-Chlorophenyl)-Anthranilic Acid [periplasm] -> proton [cytosol] + N-(2-Hydroxymethyl-3-Chlorophenyl)-Anthranilic Acid [cytosol]

1056. N-(2-Hydroxymethyl-3-Chloro-4-Hydroxyphenyl)-Anthranilic Acid  diffusion extracellular to periplasm
   N-(2-Hydroxymethyl-3-Chloro-4-Hydroxyphenyl)-Anthranilic Acid [extracellular space] <-> N-(2-Hydroxymethyl-3-Chloro-4-Hydroxyphenyl)-Anthranilic Acid [periplasm]

1057. Glucuronate transport in via proton symport N-(2-Hydroxymethyl-3-Chloro-4-Hydroxyphenyl)-Anthranilic Acid, periplasmatic
   proton [periplasm] + N-(2-Hydroxymethyl-3-Chloro-4-Hydroxyphenyl)-Anthranilic Acid [periplasm] -> proton [cytosol] + N-(2-Hydroxymethyl-3-Chloro-4-Hydroxyphenyl)-Anthranilic Acid [cytosol]

1058. N-(2-Formyl-3-Chlorophenyl) Anthranilic Acid  diffusion extracellular to periplasm
   N-(2-Formyl-3-Chlorophenyl) Anthranilic Acid [extracellular space] <-> N-(2-Formyl-3-Chlorophenyl) Anthranilic Acid [periplasm]

1059. Glucuronate transport in via proton symport N-(2-Formyl-3-Chlorophenyl) Anthranilic Acid, periplasmatic
   proton [periplasm] + N-(2-Formyl-3-Chlorophenyl) Anthranilic Acid [periplasm] -> proton [cytosol] + N-(2-Formyl-3-Chlorophenyl) Anthranilic Acid [cytosol]

1060. Tolfenamic Acid M4A diffusion extracellular to periplasm
   Tolfenamic Acid M4A [extracellular space] <-> Tolfenamic Acid M4A [periplasm]

1061. Glucuronate transport in via proton symport Tolfenamic Acid M4A, periplasmatic
   proton [periplasm] + Tolfenamic Acid M4A [periplasm] -> proton [cytosol] + Tolfenamic Acid M4A [cytosol]

1062. N-(2-Methyl-3- Chloro-4-Hydroxyphenyl)-Anthranilic Acid  diffusion extracellular to periplasm
   N-(2-Methyl-3- Chloro-4-Hydroxyphenyl)-Anthranilic Acid [extracellular space] <-> N-(2-Methyl-3- Chloro-4-Hydroxyphenyl)-Anthranilic Acid [periplasm]

1063. Glucuronate transport in via proton symport N-(2-Methyl-3- Chloro-4-Hydroxyphenyl)-Anthranilic Acid, periplasmatic
   proton [periplasm] + N-(2-Methyl-3- Chloro-4-Hydroxyphenyl)-Anthranilic Acid [periplasm] -> proton [cytosol] + N-(2-Methyl-3- Chloro-4-Hydroxyphenyl)-Anthranilic Acid [cytosol]

1064. Tolfenamic Acid M5A diffusion extracellular to periplasm
   Tolfenamic Acid M5A [extracellular space] <-> Tolfenamic Acid M5A [periplasm]

1065. Glucuronate transport in via proton symport Tolfenamic Acid M5A, periplasmatic
   proton [periplasm] + Tolfenamic Acid M5A [periplasm] -> proton [cytosol] + Tolfenamic Acid M5A [cytosol]

1066. Tolfenamic Acid M5B diffusion extracellular to periplasm
   Tolfenamic Acid M5B [extracellular space] <-> Tolfenamic Acid M5B [periplasm]

1067. Glucuronate transport in via proton symport Tolfenamic Acid M5B, periplasmatic
   proton [periplasm] + Tolfenamic Acid M5B [periplasm] -> proton [cytosol] + Tolfenamic Acid M5B [cytosol]

1068. N-(2-Methyl-3-Chloro-5-Hydroxyphenyl)-Anthranilic Acid  diffusion extracellular to periplasm
   N-(2-Methyl-3-Chloro-5-Hydroxyphenyl)-Anthranilic Acid [extracellular space] <-> N-(2-Methyl-3-Chloro-5-Hydroxyphenyl)-Anthranilic Acid [periplasm]

1069. Glucuronate transport in via proton symport N-(2-Methyl-3-Chloro-5-Hydroxyphenyl)-Anthranilic Acid, periplasmatic
   proton [periplasm] + N-(2-Methyl-3-Chloro-5-Hydroxyphenyl)-Anthranilic Acid [periplasm] -> proton [cytosol] + N-(2-Methyl-3-Chloro-5-Hydroxyphenyl)-Anthranilic Acid [cytosol]

1070. beta-glucuronidase reaction product export N-(2-Methyl-3-Chloro-5-Hydroxyphenyl)-Anthranilic Acid, periplasmatic
   N-(2-Methyl-3-Chloro-5-Hydroxyphenyl)-Anthranilic Acid [cytosol] -> N-(2-Methyl-3-Chloro-5-Hydroxyphenyl)-Anthranilic Acid [periplasm]

1071. N-(2-Carboxy-3-Chlorophenyl)-Anthranilic Acid  diffusion extracellular to periplasm
   N-(2-Carboxy-3-Chlorophenyl)-Anthranilic Acid [extracellular space] <-> N-(2-Carboxy-3-Chlorophenyl)-Anthranilic Acid [periplasm]

1072. Glucuronate transport in via proton symport N-(2-Carboxy-3-Chlorophenyl)-Anthranilic Acid, periplasmatic
   proton [periplasm] + N-(2-Carboxy-3-Chlorophenyl)-Anthranilic Acid [periplasm] -> proton [cytosol] + N-(2-Carboxy-3-Chlorophenyl)-Anthranilic Acid [cytosol]

1073. N-(2-Methyl-3-Chloro-4-Metoxyphenyl)-Anthranilic Acid  diffusion extracellular to periplasm
   N-(2-Methyl-3-Chloro-4-Metoxyphenyl)-Anthranilic Acid [extracellular space] <-> N-(2-Methyl-3-Chloro-4-Metoxyphenyl)-Anthranilic Acid [periplasm]

1074. Glucuronate transport in via proton symport N-(2-Methyl-3-Chloro-4-Metoxyphenyl)-Anthranilic Acid, periplasmatic
   proton [periplasm] + N-(2-Methyl-3-Chloro-4-Metoxyphenyl)-Anthranilic Acid [periplasm] -> proton [cytosol] + N-(2-Methyl-3-Chloro-4-Metoxyphenyl)-Anthranilic Acid [cytosol]

1075. beta-glucuronidase reaction product export Tolfenamic Acid, periplasmatic
   Tolfenamic Acid [cytosol] -> Tolfenamic Acid [periplasm]

1076. Tolfenamic Acid diffusion extracellular to periplasm
   Tolfenamic Acid [extracellular space] <-> Tolfenamic Acid [periplasm]

1077. Telmisartan Glucuronide diffusion extracellular to periplasm
   Telmisartan Glucuronide [extracellular space] <-> Telmisartan Glucuronide [periplasm]

1078. Glucuronate transport in via proton symport Telmisartan Glucuronide, periplasmatic
   proton [periplasm] + Telmisartan Glucuronide [periplasm] -> proton [cytosol] + Telmisartan Glucuronide [cytosol]

1079. beta-glucuronidase reaction product export Telmisartan, periplasmatic
   Telmisartan [cytosol] -> Telmisartan [periplasm]

1080. Telmisartan diffusion extracellular to periplasm
   Telmisartan [extracellular space] <-> Telmisartan [periplasm]

1081. beta-glucuronidase reaction product export thiomethyl-conjugate-acetaminophen, periplasmatic
   thiomethyl-conjugate-acetaminophen [cytosol] -> thiomethyl-conjugate-acetaminophen [periplasm]

1082. thiomethyl-conjugate-acetaminophen diffusion extracellular to periplasm
   thiomethyl-conjugate-acetaminophen [extracellular space] <-> thiomethyl-conjugate-acetaminophen [periplasm]

1083. Trimethylamine N-oxide diffusion extracellular to periplasm
   Trimethylamine N-oxide [extracellular space] <-> Trimethylamine N-oxide [periplasm]

1084. trimethylamine diffusion extracellular to periplasm
   trimethylamine [extracellular space] <-> trimethylamine [periplasm]

1085. Tolcapone N-Acetyl Amino Glucuronide diffusion extracellular to periplasm
   Tolcapone N-Acetyl Amino Glucuronide [extracellular space] <-> Tolcapone N-Acetyl Amino Glucuronide [periplasm]

1086. Glucuronate transport in via proton symport Tolcapone N-Acetyl Amino Glucuronide, periplasmatic
   proton [periplasm] + Tolcapone N-Acetyl Amino Glucuronide [periplasm] -> proton [cytosol] + Tolcapone N-Acetyl Amino Glucuronide [cytosol]

1087. beta-glucuronidase reaction product export Tolcapone N-Acetyl Amino Metabolite, periplasmatic
   Tolcapone N-Acetyl Amino Metabolite [cytosol] -> Tolcapone N-Acetyl Amino Metabolite [periplasm]

1088. Tolcapone N-Acetyl Amino Metabolite diffusion extracellular to periplasm
   Tolcapone N-Acetyl Amino Metabolite [extracellular space] <-> Tolcapone N-Acetyl Amino Metabolite [periplasm]

1089. Tolcapone Amine Glucuronide diffusion extracellular to periplasm
   Tolcapone Amine Glucuronide [extracellular space] <-> Tolcapone Amine Glucuronide [periplasm]

1090. Glucuronate transport in via proton symport Tolcapone Amine Glucuronide, periplasmatic
   proton [periplasm] + Tolcapone Amine Glucuronide [periplasm] -> proton [cytosol] + Tolcapone Amine Glucuronide [cytosol]

1091. beta-glucuronidase reaction product export Tolcapone Amine Derivative, periplasmatic
   Tolcapone Amine Derivative [cytosol] -> Tolcapone Amine Derivative [periplasm]

1092. Tolcapone Amine Derivative diffusion extracellular to periplasm
   Tolcapone Amine Derivative [extracellular space] <-> Tolcapone Amine Derivative [periplasm]

1093. Tolcapone 3-Beta-D-Glucuronide diffusion extracellular to periplasm
   Tolcapone 3-Beta-D-Glucuronide [extracellular space] <-> Tolcapone 3-Beta-D-Glucuronide [periplasm]

1094. Glucuronate transport in via proton symport Tolcapone 3-Beta-D-Glucuronide, periplasmatic
   proton [periplasm] + Tolcapone 3-Beta-D-Glucuronide [periplasm] -> proton [cytosol] + Tolcapone 3-Beta-D-Glucuronide [cytosol]

1095. beta-glucuronidase reaction product export Tolcapone?Ñ?è, periplasmatic
   Tolcapone [cytosol] -> Tolcapone [periplasm]

1096. Tolcapone?Ñ?è diffusion extracellular to periplasm
   Tolcapone [extracellular space] <-> Tolcapone [periplasm]

1097. beta-glucuronidase reaction product export Tempol Hydroxylamine, periplasmatic
   Tempol Hydroxylamine [cytosol] -> Tempol Hydroxylamine [periplasm]

1098. Tempol Hydroxylamine diffusion extracellular to periplasm
   Tempol Hydroxylamine [extracellular space] <-> Tempol Hydroxylamine [periplasm]

1099. Tempol 1-O-Glucuronide And 4-O-Glucoside diffusion extracellular to periplasm
   Tempol 1-O-Glucuronide And 4-O-Glucoside [extracellular space] <-> Tempol 1-O-Glucuronide And 4-O-Glucoside [periplasm]

1100. Glucuronate transport in via proton symport Tempol 1-O-Glucuronide And 4-O-Glucoside, periplasmatic
   proton [periplasm] + Tempol 1-O-Glucuronide And 4-O-Glucoside [periplasm] -> proton [cytosol] + Tempol 1-O-Glucuronide And 4-O-Glucoside [cytosol]

1101. Tempol 4-O-Glucuronide diffusion extracellular to periplasm
   Tempol 4-O-Glucuronide [extracellular space] <-> Tempol 4-O-Glucuronide [periplasm]

1102. Glucuronate transport in via proton symport Tempol 4-O-Glucuronide, periplasmatic
   proton [periplasm] + Tempol 4-O-Glucuronide [periplasm] -> proton [cytosol] + Tempol 4-O-Glucuronide [cytosol]

1103. beta-glucuronidase reaction product export Tempol 4-O-Glucoside, periplasmatic
   Tempol 4-O-Glucoside [cytosol] -> Tempol 4-O-Glucoside [periplasm]

1104. Tempol 4-O-Glucoside diffusion extracellular to periplasm
   Tempol 4-O-Glucoside [extracellular space] <-> Tempol 4-O-Glucoside [periplasm]

1105. Trehalose diffusion extracellular to periplasm
   Trehalose [extracellular space] <-> Trehalose [periplasm]

1106. trehalose transport via PEP:Pyr PTS, periplasmatic, EC 2.7.1.69
   Phosphoenolpyruvate [cytosol] + Trehalose [periplasm] -> Pyruvate [cytosol] + alpha,alpha-Trehalose 6-phosphate [cytosol]

1107. L-tryptophan diffusion extracellular to periplasm
   L-tryptophan [extracellular space] <-> L-tryptophan [periplasm]

1108. L-tryptophan reversible transport via proton symport, periplasmatic
   proton [periplasm] + L-tryptophan [periplasm] <-> proton [cytosol] + L-tryptophan [cytosol]

1109. thiomethyl-sulphoxide-acetaminophen-glucuronide diffusion extracellular to periplasm
   thiomethyl-sulphoxide-acetaminophen-glucuronide [extracellular space] <-> thiomethyl-sulphoxide-acetaminophen-glucuronide [periplasm]

1110. Glucuronate transport in via proton symport thiomethyl-sulphoxide-acetaminophen-glucuronide, periplasmatic
   proton [periplasm] + thiomethyl-sulphoxide-acetaminophen-glucuronide [periplasm] -> proton [cytosol] + thiomethyl-sulphoxide-acetaminophen-glucuronide [cytosol]

1111. thiosulfate(2-) diffusion extracellular to periplasm
   thiosulfate(2-) [extracellular space] <-> thiosulfate(2-) [periplasm]

1112. thiosulfate transport via ABC system, periplasmatic, EC 3.6.3.25
   ATP [cytosol] + Water [cytosol] + thiosulfate(2-) [periplasm] -> ADP [cytosol] + proton [cytosol] + hydrogenphosphate [cytosol] + thiosulfate(2-) [cytosol]

1113. tetradecanoate (n-C14:0) diffusion extracellular to periplasm
   tetradecanoate (n-C14:0) [extracellular space] <-> tetradecanoate (n-C14:0) [periplasm]

1114. Tetradecanoate transport via proton symport, periplasmatic
   proton [periplasm] + tetradecanoate (n-C14:0) [periplasm] -> proton [cytosol] + tetradecanoate (n-C14:0) [cytosol]

1115. L-tyrosine diffusion extracellular to periplasm
   L-tyrosine [extracellular space] <-> L-tyrosine [periplasm]

1116. L-tyrosine reversible transport via proton symport, periplasmatic
   proton [periplasm] + L-tyrosine [periplasm] <-> proton [cytosol] + L-tyrosine [cytosol]

1117. uracil diffusion extracellular to periplasm
   uracil [extracellular space] <-> uracil [periplasm]

1118. uracil transport in via proton symport, periplasmatic
   proton [periplasm] + uracil [periplasm] -> proton [cytosol] + uracil [cytosol]

1119. Uridine diffusion extracellular to periplasm
   Uridine [extracellular space] <-> Uridine [periplasm]

1120. Uridine Transport in via Proton Symport Reversible, periplasmatic
   proton [periplasm] + Uridine [periplasm] <-> proton [cytosol] + Uridine [cytosol]

1121. L-valine diffusion extracellular to periplasm
   L-valine [extracellular space] <-> L-valine [periplasm]

1122. L-valine transport via ABC system, periplasmatic
   ATP [cytosol] + Water [cytosol] + L-valine [periplasm] -> ADP [cytosol] + proton [cytosol] + hydrogenphosphate [cytosol] + L-valine [cytosol]

1123. L-valine reversible transport via proton symport, periplasmatic
   proton [periplasm] + L-valine [periplasm] <-> proton [cytosol] + L-valine [cytosol]

1124. Xanthine diffusion extracellular to periplasm
   Xanthine [extracellular space] <-> Xanthine [periplasm]

1125. xanthine transport in via proton symport, periplasmatic
   proton [periplasm] + Xanthine [periplasm] -> proton [cytosol] + Xanthine [cytosol]

1126. xanthosine diffusion extracellular to periplasm
   xanthosine [extracellular space] <-> xanthosine [periplasm]

1127. Xanthosine transport via proton symport (periplasm), periplasmatic
   proton [periplasm] + xanthosine [periplasm] <-> proton [cytosol] + xanthosine [cytosol]

1128. aldehydo-D-xylose diffusion extracellular to periplasm
   aldehydo-D-xylose [extracellular space] <-> aldehydo-D-xylose [periplasm]

1129. D-xylose transport via ABC system, periplasmatic
   ATP [cytosol] + Water [cytosol] + aldehydo-D-xylose [periplasm] -> ADP [cytosol] + proton [cytosol] + hydrogenphosphate [cytosol] + aldehydo-D-xylose [cytosol]

1130. D-Xylose Reversible Transport, periplasmatic
   aldehydo-D-xylose [periplasm] <-> aldehydo-D-xylose [cytosol]

1131. Zinc diffusion extracellular to periplasm
   Zinc [extracellular space] <-> Zinc [periplasm]

1132. zinc transport via ABC system, periplasmatic, EC 3.6.3.5
   ATP [cytosol] + Water [cytosol] + Zinc [periplasm] -> ADP [cytosol] + proton [cytosol] + hydrogenphosphate [cytosol] + Zinc [cytosol]

Subsystem: Transport, periplasmatic